One subsystem of 1496.5035.PATRIC.KEGGprot.bhi (csbl/cdifficile_diet_interactions), a genome-scale metabolic model of an organism or community that the file does not name: 4 reactions and 5 genes.
The model file names no subsystems; reactions are grouped by the subsystem or pathway that their identifiers have in BiGG, VMH, KEGG or MetaCyc, so a group may be only a fragment of its pathway.
The model names genes by KEGG entries, such as oho:Oweho_1258. These are probably homologs, not this organism's own genes.

1. 3'-Phospho-5'-Adenylyl Sulfate 3'-Phosphohydrolase, EC 3.1.3.7
   3-phosphoadenylylsulfate + H2O → Phosphate + APS  (cytosol)
   Genes: oho:Oweho_1258 or cdc:CD196_1175

2. alkanesulfonate, reduced-FMN:oxygen oxidoreductase, EC 1.14.14.5
   Alkanesulfonate + O2 + FMNH2 ⇌ Sulfite + H2O + FMN + RCHO  (cytosol)
   Genes: pam:PANA_1376

3. thiosulfate:cyanide sulfurtranserase, EC 2.8.1.1
   HCN + H2S2O3 ⇌ Thiocyanate + H+ + Sulfite  (cytosol)
   Genes: cdf:CD630_15350

4. dimethyl sulfide:menaquinone oxidoreductase, EC 1.8.5.3
   Methyl sulfide + H2O + mql7 ⇌ DMSO + Menaquinol  (cytosol)
   Genes: vfi:VF_A0081

Subsystem: Sulfur metabolism